De Novo Triacylglycerol Biosynthesis TG(16:1(9Z)/22:1(13Z)/18:1(11Z)) (PW172506)

Organism: Rattus norvegicus
Category: Metabolic
Propagated by homology from PW022279

Description
A triglyceride (TG, triacylglycerol, TAG, or triacylglyceride) is an ester derived from glycerol and three fatty acids. Triglycerides are the main constituents of body fat in humans and other animals, as well as vegetable fat. They are also present in the blood to enable the bidirectional transference of adipose fat and blood glucose from the liver, and are a major component of human skin oils. (Wikipedia) De novo biosynthesis of triglycerides is also known as the phosphatidic acid pathway, and it is mainly associated with the liver and adipose tissue. All membrane-localized enzymes are coloured dark green in the image. First, dihydroxyacetone phosphate (or glycerone phosphate) from glycolysis is used by the cytosolic enzyme glycerol-3-phosphate dehydrogenase [NAD(+)] to synthesize sn-glycerol 3-phosphate. Second, the mitochondrial outer membrane enzyme glycerol-3-phosphate acyltransferase esterifies an acyl-group to the sn-1 position of sn-glycerol 3-phosphate to form 1-acyl-sn-glycerol 3-phosphate (lysophosphatidic acid or LPA). The next three steps are localized to the endoplasmic reticulum membrane. The enzyme 1-acyl-sn-glycerol-3-phosphate acyltransferase converts LPA into phosphatidic acid (1,2-diacyl-sn-glycerol 3-phosphate) by esterifying an acyl-group to the sn-2 position of the glycerol backbone. Next, magnesium-dependent phosphatidate phosphatase catalyzes the conversion of phosphatidic acid into diacylglycerol. Last, the enzyme diacylglycerol O-acyltransferase synthesizes triacylglycerol from diacylglycerol and a fatty acyl-CoA.

Reactions among these elements
1. Dihydroxyacetone phosphate + NADH => Glycerol 3-phosphate + NAD; catalyst: Glycerol-3-phosphate dehydrogenase [NAD(+)], cytoplasmic
2. Palmitoleyl-CoA + Glycerol 3-phosphate => Coenzyme A + LysoPA(16:1(9Z)/0:0); catalyst: Glycerol-3-phosphate acyltransferase (Gpat2), glycerol-3-phosphate acyltransferase
3. LysoPA(16:1(9Z)/0:0) + Erucoyl-CoA => Coenzyme A + PA(16:1(9Z)/22:1(13Z)); catalyst: 1-Acyl-sn-glycerol-3-phosphate acyltransferase
4. PA(16:1(9Z)/22:1(13Z)) + Water => DG(16:1(9Z)/22:1(13Z)/0:0) + Phosphate; catalyst: Phosphatidate phosphatase
5. DG(16:1(9Z)/22:1(13Z)/0:0) + cis-Vaccenoyl-CoA => TG(16:1(9Z)/22:1(13Z)/18:1(11Z)) + Coenzyme A; catalyst: Diacylglycerol O-acyltransferase

Proteins
Glycerol-3-phosphate dehydrogenase [NAD(+)], cytoplasmic (Gpd1, Q5I0F4)

Metabolites
cis-Vaccenoyl-CoA; Coenzyme A; DG(16:1(9Z)/22:1(13Z)/0:0); Dihydroxyacetone phosphate; Erucoyl-CoA; Glycerol 3-phosphate; Hydrogen Ion; LysoPA(16:1(9Z)/0:0); NAD; NADH; PA(16:1(9Z)/22:1(13Z)); Palmitoleyl-CoA; Phosphate; TG(16:1(9Z)/22:1(13Z)/18:1(11Z)); Water